Novobiocin biosynthesis in Desulfovibrio desulfuricans ND132
Subsystem of Path2Models BMID000000140396, a genome-scale metabolic model of Desulfovibrio desulfuricans ND132. It holds 2 reactions and 7 genes.
The model assigns no subsystems; reactions are grouped by the KEGG pathway of their KEGG reaction, so a group may be only a fragment of its pathway. Arrows are two-way because the pipeline did not curate directions.

1. L-tyrosine:2-oxoglutarate aminotransferase, EC 2.6.1.1, 2.6.1.5, 2.6.1.57, 2.6.1.9
   2-oxoglutarate + L-tyrosine zwitterion <=> 3-(4-hydroxyphenyl)pyruvate + L-glutamate  (intracellular)
   Genes: DND132_1729 or DND132_2616 or DND132_2658 or DND132_3132 or MetaCyc_GH21_836_MONOMER
   KEGG R00734

2. Prephenate:NAD+ oxidoreductase(decarboxylating), EC 1.3.1.12, 1.3.1.43, 1.3.1.52
   prephenate + NAD(+) <=> NADH(2-) + CO(2) + 3-(4-hydroxyphenyl)pyruvate  (intracellular)
   Genes: DND132_3199 or MetaCyc_GH21_3259_MONOMER
   KEGG R01728